Model Exported from COBRA Toolbox (hongzhonglu/yeast_GEM_multi_omics_analysis): Phenylalanine metabolism
Organism: Saccharomyces cerevisiae S288C
5 reactions and 9 genes.

reaction | equation | compartment | EC | gene rule | PMID
r_0169: aldehyde dehydrogenase (2-phenylethanol, NAD) | H+ + NADH + phenylacetaldehyde → 2-phenylethanol + NAD | cytoplasm | - | ADH5 or SFA1 or ADH1 | -
r_0170: aldehyde dehydrogenase (2-phenylethanol, NAD) | H+ + NADH + phenylacetaldehyde → 2-phenylethanol + NAD | cytoplasm | - | ADH4 or ADH3 | -
r_0171: aldehyde dehydrogenase (2-phenylethanol, NADP) | H+ + NADPH + phenylacetaldehyde → 2-phenylethanol + NADP(+) | cytoplasm | - | ADH7 or ADH6 | -
r_0185: aldehyde dehydrogenase (phenylacetaldehyde, NAD) | H2O + NAD + phenylacetaldehyde → 2 H+ + NADH + phenylacetic acid | cytoplasm | - | ALD3 or ALD2 | -
r_4568: R06790 | H+ + phenylacetic acid → 4-hydroxyphenyl acetate | cytoplasm | - | - | -

Genes: ADH5, SFA1, ADH1, ADH4, ADH3, ADH7, ADH6, ALD3, ALD2